One subsystem of Shewanella_oneidensis_MR-1_SEED_model (yw595/SEED), a genome-scale metabolic model of Shewanella oneidensis: 98 reactions and 113 genes.
The model file names no subsystems; reactions are grouped by the subsystem or pathway that their identifiers have in BiGG, VMH, KEGG or MetaCyc, so a group may be only a fragment of its pathway.

- NH3 [extracellular] <=> NH3 [cytosol]. Ammonia transport via diffusion, encoded by peg.689.
- H+ [extracellular] + ocdca [extracellular] <=> H+ [cytosol] + ocdca [cytosol]. Octadecanoate transport via proton symport, encoded by (peg.2791) or (peg.3791).
- H2O [cytosol] + ATP [cytosol] + met-L-ala-L [extracellular] => ADP [cytosol] + Phosphate [cytosol] + H+ [cytosol] + met-L-ala-L [cytosol]. Dipeptide transport via ABC system (met-ala) (EC 3.A.1.5.-), encoded by peg.1619.
- H2O [cytosol] + ATP [cytosol] + Ala-Leu [extracellular] => ADP [cytosol] + Phosphate [cytosol] + H+ [cytosol] + Ala-Leu [cytosol]. Dipeptide transport via ABC system (ala-leu) (EC 3.6.3.23, 3.A.1.5.-), encoded by peg.1619.
- Mg_Mg [extracellular] => Mg_Mg [cytosol]. magnesium transport in/out via permease (no H+) (EC 1.A.35.-.-), encoded by (peg.1027) or (peg.1742) or (peg.3567).
- H2O [cytosol] + ATP [cytosol] + Gly-Cys [extracellular] => ADP [cytosol] + Phosphate [cytosol] + Gly-Cys [cytosol]. Gly-Cys ABC transporters (EC 3.A.1.5.-), encoded by peg.1619.
- NADH [cytosol] + NADP [cytosol] + 2 H+ [extracellular] <=> NAD [cytosol] + NADPH [cytosol] + 2 H+ [cytosol]. NAD(P) transhydrogenase (EC 1.6.1.1), encoded by peg.3362 and peg.3363.
- H+ [extracellular] + HYXN [extracellular] <=> H+ [cytosol] + HYXN [cytosol]. Hypoxanthine ion-coupled transport, encoded by (peg.1007) or (peg.1113).
- L-Glutamate [extracellular] + Na+_Na [extracellular] <=> L-Glutamate [cytosol] + Na+_Na [cytosol]. GLUt4i, encoded by (peg.141) or (peg.1748) or (peg.2617) or (peg.3216) or (peg.3595) or (peg.836).
- L-Glutamate [extracellular] + H+ [extracellular] <=> L-Glutamate [cytosol] + H+ [cytosol]. GLUt2, encoded by (peg.141) or (peg.1748) or (peg.3216) or (peg.3595).
- H+ [cytosol] + Na+_Na [extracellular] <=> H+ [extracellular] + Na+_Na [cytosol]. Proton sodium antiport, encoded by (peg.1232 and peg.2261) or (peg.2212) or (peg.303) or (peg.910).
- H2O [cytosol] + ATP [cytosol] + Vitamin B12 [extracellular] => ADP [cytosol] + Phosphate [cytosol] + H+ [cytosol] + Vitamin B12 [cytosol]. Vitamin ABC transport, encoded by peg.3338.
- H+ [extracellular] + (CH3)3NO [extracellular] + Menaquinol 8 [cytosol] <=> H2O [extracellular] + (CH3)3N [extracellular] + Menaquinone 8 [cytosol]. Trimethylamine N-oxide reductase (menaquinol 8), encoded by peg.1109.
- H+ [extracellular] + (CH3)3NO [extracellular] + 2-Demethylmenaquinol 8 [cytosol] <=> H2O [extracellular] + (CH3)3N [extracellular] + 2-Demethylmenaquinone 8 [cytosol]. Trimethylamine N-oxide reductase (demethylmenaquinol 8), encoded by peg.1109.
- 2 H+ [cytosol] + Nitrate [cytosol] + Menaquinol 8 [cytosol] <=> H2O [cytosol] + 2 H+ [extracellular] + Nitrite [cytosol] + Menaquinone 8 [cytosol]. Nitrate reductase (Menaquinol-8), encoded by peg.767.
- 2 H+ [cytosol] + Nitrate [cytosol] + Ubiquinol-8 [cytosol] <=> H2O [cytosol] + 2 H+ [extracellular] + Nitrite [cytosol] + Ubiquinone-8 [cytosol]. Nitrate reductase (Ubiquinol-8) (EC 1.7.99.4), encoded by peg.764 and peg.765 and peg.766 and peg.767.
- L-Serine [extracellular] + H+ [extracellular] <=> L-Serine [cytosol] + H+ [cytosol]. SERt2 (EC 2.A.42.-.-), encoded by peg.833.
- Succinate [extracellular] + H+ [extracellular] <=> Succinate [cytosol] + H+ [cytosol]. succinate transporter in/out via proton symport (EC 2.A.56.-.-), encoded by peg.2823.
- H+ [extracellular] + Inosine [extracellular] <=> H+ [cytosol] + Inosine [cytosol]. INSt2r, encoded by (peg.1093) or (peg.3336) or (peg.3851) or (peg.88).
- H2O [cytosol] + ATP [cytosol] + Phosphate [extracellular] <=> ADP [cytosol] + 2 Phosphate [cytosol] + H+ [cytosol]. Orthophosphate-ABC transport (EC 3.6.3.27, 3.A.1.7.-, 7.3.2.1), encoded by (peg.1407) or (peg.1548 and peg.1549 and peg.1550) or (peg.3845 and peg.3846 and peg.3847 and peg.3848).
- H2O [cytosol] + ATP [cytosol] + Fe2+ [extracellular] => ADP [cytosol] + Phosphate [cytosol] + H+ [cytosol] + Fe2+ [cytosol]. iron (II) transport via ABC system, encoded by peg.1599.
- 0.5 O2 [cytosol] + 2 H+ [cytosol] + Menaquinol 8 [cytosol] => H2O [cytosol] + 2 H+ [extracellular] + Menaquinone 8 [cytosol]. cytochrome oxidase bd (menaquinol-8: 2 protons), encoded by (peg.1728) or (peg.2968 and peg.2969) or (peg.4021) or (peg.555 and peg.556).
- H2O [cytosol] + ATP [cytosol] + Gly-Tyr [extracellular] => ADP [cytosol] + Phosphate [cytosol] + Gly-Tyr [cytosol]. Gly-Try ABC transporters (EC 3.A.1.5.-), encoded by peg.1619.
- H2O [cytosol] + ATP [cytosol] + Sulfate [extracellular] => ADP [cytosol] + Phosphate [cytosol] + Sulfate [cytosol] + H+ [cytosol]. Sulfate-ABC transport (EC 3.6.3.25), encoded by (peg.2595) or (peg.4169 and peg.4170 and peg.4171).
- Sulfate [extracellular] + H+ [extracellular] <=> Sulfate [cytosol] + H+ [cytosol]. sulfate transport in via proton symport (EC 2.A.53.-.-), encoded by UNIVERSAL.
- NADH [cytosol] + 4.5 H+ [cytosol] + Ubiquinone-8 [cytosol] <=> NAD [cytosol] + 3.5 H+ [extracellular] + Ubiquinol-8 [cytosol]. NADH dehydrogenase (ubiquinone-8 & 3.5 protons) (EC 1.6.5.3), encoded by peg.912 and peg.913 and peg.914 and peg.915 and peg.916 and peg.917 and peg.918 and peg.919 and peg.920 and peg.921 and peg.922 and peg.923 and peg.924.
- H+ [extracellular] + Cytidine [extracellular] <=> H+ [cytosol] + Cytidine [cytosol]. Cytidine ion-coupled transport, encoded by (peg.1093) or (peg.3336) or (peg.3851) or (peg.88).
- L-Lysine [cytosol] + H+ [extracellular] <=> L-Lysine [extracellular] + H+ [cytosol]. LYSt3r, encoded by (peg.1543) or (peg.2566).
- H+ [extracellular] + Fumarate [extracellular] <=> H+ [cytosol] + Fumarate [cytosol]. fumarate transport in/out via proton symport (EC 2.A.56.-.-), encoded by peg.2823.
- H+ [extracellular] + Deoxyguanosine [extracellular] <=> H+ [cytosol] + Deoxyguanosine [cytosol]. deoxyguanosine transport in via proton symport, encoded by (peg.1093) or (peg.3336) or (peg.3851) or (peg.88).
- H2O [cytosol] + ATP [cytosol] + gly-glu-L [extracellular] => ADP [cytosol] + Phosphate [cytosol] + H+ [cytosol] + gly-glu-L [cytosol]. Dipeptide transport via ABC system (gly-glu), encoded by peg.1619.
- H2O [cytosol] + ATP [cytosol] + Spermidine [extracellular] => ADP [cytosol] + Phosphate [cytosol] + H+ [cytosol] + Spermidine [cytosol]. Spermidine-ABC transport (EC 3.6.3.31), encoded by peg.1141 and peg.1142 and peg.1143 and peg.1144.
- Formate [extracellular] + H+ [extracellular] <=> Formate [cytosol] + H+ [cytosol]. formate transport in via proton symport, encoded by peg.2605.
- Formate [cytosol] + 3 H+ [cytosol] + Ubiquinone-8 [cytosol] => CO2 [cytosol] + 2 H+ [extracellular] + Ubiquinol-8 [cytosol]. formate dehydrogenase (quinone-8: 2 protons) (EC 1.2.2.1), encoded by peg.93 and peg.94 and peg.95.
- H+ [extracellular] + Butyrate [extracellular] <=> H+ [cytosol] + Butyrate [cytosol]. butanoate transport in via proton symport, encoded by peg.1256.
- H2O [cytosol] + ATP [cytosol] + Zn2+ [extracellular] => ADP [cytosol] + Phosphate [cytosol] + Zn2+ [cytosol] + H+ [cytosol]. Zinc-ABC transport (EC 3.A.1.15.-, 7.2.2.s), encoded by peg.519 and peg.520.
- H+ [extracellular] + Uridine [extracellular] <=> H+ [cytosol] + Uridine [cytosol]. Uridine ion-coupled transport, encoded by (peg.1093) or (peg.3336) or (peg.3851) or (peg.88).
- H+ [extracellular] + K+ [cytosol] <=> H+ [cytosol] + K+ [extracellular]. potassium transport out via proton antiport (EC 2.A.37.-.-), encoded by (peg.24) or (peg.28) or (peg.29) or (peg.3837 and peg.3838) or (peg.55 and peg.56).
- PPi [cytosol] + H+ [cytosol] => PPi [extracellular] + H+ [extracellular]. phosphate ABC transporter permease protein, encoded by (peg.1549) or (peg.3846).
- H2O [cytosol] + ATP [cytosol] + Cys-Gly [extracellular] => ADP [cytosol] + Phosphate [cytosol] + H+ [cytosol] + Cys-Gly [cytosol]. Dipeptide transport via ABC system (cgly) (EC 3.6.3.23, 3.A.1.5.-), encoded by peg.1619.
- H+ [extracellular] + Thymidine [extracellular] <=> H+ [cytosol] + Thymidine [cytosol]. Thymidine ion-coupled transport, encoded by (peg.1093) or (peg.3336) or (peg.3851) or (peg.88).
- K+ [extracellular] <=> K+ [cytosol]. Potassium uptake (EC 1.A.1.-.-), encoded by peg.539.
- H2O [cytosol] + ATP [cytosol] + ala-L-glu-L [extracellular] => ADP [cytosol] + Phosphate [cytosol] + H+ [cytosol] + ala-L-glu-L [cytosol]. Dipeptide transport via ABC system (ala-glu) (EC 3.A.1.5.-), encoded by peg.1619.
- H2O [cytosol] + ATP [cytosol] + Gly-Gln [extracellular] => ADP [cytosol] + Phosphate [cytosol] + H+ [cytosol] + Gly-Gln [cytosol]. Dipeptide transport via ABC system (gly-gln) (EC 3.6.3.23, 3.A.1.5.-), encoded by peg.1619.
- H+ [extracellular] + L-Isoleucine [extracellular] <=> H+ [cytosol] + L-Isoleucine [cytosol]. Branched chain amino acid:H+ symporter (Isoleucine), encoded by peg.863.
- H2O [cytosol] + ATP [cytosol] + gly-asn-L [extracellular] => ADP [cytosol] + Phosphate [cytosol] + H+ [cytosol] + gly-asn-L [cytosol]. Dipeptide transport via ABC system (gly-asn) (EC 3.A.1.5.-), encoded by peg.1619.
- H2O [cytosol] + ATP [cytosol] + Cd2+ [cytosol] => ADP [cytosol] + Phosphate [cytosol] + H+ [cytosol] + Cd2+ [extracellular]. cadmium transport out via ABC system (EC 3.6.3.3, 3.6.3.46, 3.A.3.-.-), encoded by peg.1519.
- Ca2+ [cytosol] + H+ [extracellular] <=> Ca2+ [extracellular] + H+ [cytosol]. calcium transport in/out via proton antiporter (EC 2.A.19.-.-), encoded by peg.905.
- D-Glucose [extracellular] + Phosphoenolpyruvate [cytosol] <=> Pyruvate [cytosol] + D-glucose-6-phosphate [cytosol]. Glucose-phosphotransferase (PTS) system, encoded by peg.1460 and peg.1996.
- H2O [cytosol] + ATP [cytosol] + gly-asp-L [extracellular] => ADP [cytosol] + Phosphate [cytosol] + H+ [cytosol] + gly-asp-L [cytosol]. Dipeptide transport via ABC system (gly-asp) (EC 3.6.3.23), encoded by peg.1619.
- H2O [cytosol] + ATP [cytosol] + Hg2+ [cytosol] => ADP [cytosol] + Phosphate [cytosol] + H+ [cytosol] + Hg2+ [extracellular]. Mercury (Hg+2) ABC transporter, encoded by peg.1519.
- H+ [extracellular] + L-Lactate [extracellular] <=> H+ [cytosol] + L-Lactate [cytosol]. L-lactate reversible transport via proton symport, encoded by (peg.1375) or (peg.749).
- H+ [extracellular] + Palmitate [extracellular] <=> H+ [cytosol] + Palmitate [cytosol]. Hexadecanoate transport via proton symport, encoded by (peg.2791) or (peg.3791).
- H2O [cytosol] + ATP [cytosol] + L-alanylglycine [extracellular] => ADP [cytosol] + Phosphate [cytosol] + H+ [cytosol] + L-alanylglycine [cytosol]. Dipeptide transport via ABC system (ala-gly) (EC 3.6.3.23, 3.A.1.5.-), encoded by peg.1619.
- H+ [extracellular] + Deoxyuridine [extracellular] <=> H+ [cytosol] + Deoxyuridine [cytosol]. deoxyuridine transport in via proton symport, encoded by (peg.1093) or (peg.3336) or (peg.3851) or (peg.88).
- H+ [extracellular] + Deoxyinosine [extracellular] <=> H+ [cytosol] + Deoxyinosine [cytosol]. deoxyinosine transport in via proton symport, encoded by (peg.1093) or (peg.3336) or (peg.3851) or (peg.88).
- H2O [cytosol] + ATP [cytosol] + Cbl [extracellular] => ADP [cytosol] + Phosphate [cytosol] + H+ [cytosol] + Cbl [cytosol]. Cob(1)alamin transport via ABC system (EC 3.6.3.33), encoded by peg.3338.
- 0.5 O2 [cytosol] + 2.5 H+ [cytosol] + Ubiquinol-8 [cytosol] => H2O [cytosol] + 2.5 H+ [extracellular] + Ubiquinone-8 [cytosol]. cytochrome oxidase bo3 (ubiquinol-8: 2.5 protons), encoded by (peg.1728) or (peg.2968 and peg.2969) or (peg.3398 and peg.3399) or (peg.4021).
- L-Tryptophan [extracellular] + H+ [extracellular] <=> L-Tryptophan [cytosol] + H+ [cytosol]. L-tryptophan transport in via proton symport (EC 2.A.3.1.-), encoded by peg.4121.
- 0.5 O2 [cytosol] + 6 H+ [cytosol] + 2 Cytochrome c2+ [cytosol] <=> H2O [cytosol] + 4 H+ [extracellular] + 2 Cytochrome c3+ [cytosol]. cytochrome-c oxidase (H+/e- = 2) (EC 1.9.3.1), encoded by peg.4125 and peg.4126 and peg.4128.
- H2O [cytosol] + ATP [cytosol] + H2S2O3 [extracellular] => ADP [cytosol] + Phosphate [cytosol] + H+ [cytosol] + H2S2O3 [cytosol]. Thiosulfate-ABC transport (EC 3.6.3.25, 7.3.2.d), encoded by (peg.3245) or (peg.3248) or (peg.4171).
- H2O [cytosol] + ATP [cytosol] + Gly-Met [extracellular] => ADP [cytosol] + Phosphate [cytosol] + H+ [cytosol] + Gly-Met [cytosol]. Dipeptide transport via ABC system (gly-met) (EC 3.6.3.23, 3.A.1.5.-), encoded by peg.1619.
- H+ [extracellular] + Uracil [extracellular] <=> H+ [cytosol] + Uracil [cytosol]. Uracil ion-coupled transport (EC 2.A.40.-.-), encoded by peg.2577.
- H+ [extracellular] + Deoxyadenosine [extracellular] <=> H+ [cytosol] + Deoxyadenosine [cytosol]. DADNt2, encoded by (peg.1093) or (peg.3336) or (peg.3851) or (peg.88).
- H2O [cytosol] + ATP [cytosol] + Ala-His [extracellular] => ADP [cytosol] + Phosphate [cytosol] + H+ [cytosol] + Ala-His [cytosol]. Dipeptide transport via ABC system (ala-his) (EC 3.6.3.23, 3.A.1.5.-), encoded by peg.1619.
- H+ [extracellular] + Acetoacetate [extracellular] <=> H+ [cytosol] + Acetoacetate [cytosol]. acetoacetate transport via proton symport, encoded by peg.1256.
- H2O [cytosol] + ATP [cytosol] + Gly-Leu [extracellular] => ADP [cytosol] + Phosphate [cytosol] + Gly-Leu [cytosol]. Gly-Leu ABC transporters (EC 3.A.1.5.-), encoded by peg.1619.
- H2O [cytosol] + ATP [cytosol] + Pb [cytosol] => ADP [cytosol] + Phosphate [cytosol] + H+ [cytosol] + Pb [extracellular]. Lead (Pb+2) ABC transporter, encoded by peg.1519.
- Ornithine [cytosol] + Putrescine [extracellular] <=> Ornithine [extracellular] + Putrescine [cytosol]. putrescine/ornithine antiporter, encoded by peg.282.
- H+ [extracellular] + Adenosine [extracellular] <=> H+ [cytosol] + Adenosine [cytosol]. ADNt2r, encoded by (peg.1093) or (peg.3336) or (peg.3851) or (peg.88).
- Co2+ [extracellular] => Co2+ [cytosol]. cobalt transport in/out via permease (no H+), encoded by peg.1742.
- H2O [cytosol] + ATP [cytosol] + ala-L-asp-L [extracellular] => ADP [cytosol] + Phosphate [cytosol] + H+ [cytosol] + ala-L-asp-L [cytosol]. Dipeptide transport via ABC system (ala-asp) (EC 3.6.3.23, 3.A.1.5.-), encoded by peg.1619.
- H+ [cytosol] + chromate [extracellular] => H+ [extracellular] + chromate [cytosol]. chromate transport out via proton antiport (EC 2.A.51.-.-), encoded by peg.893.
- H2O [cytosol] + ATP [cytosol] + Gly-Phe [extracellular] => ADP [cytosol] + Phosphate [cytosol] + Gly-Phe [cytosol]. Gly-Phe ABC transporters (EC 3.A.1.5.-), encoded by peg.1619.
- H2O [cytosol] + ATP [cytosol] + Putrescine [extracellular] => ADP [cytosol] + Phosphate [cytosol] + H+ [cytosol] + Putrescine [cytosol]. Putrescine-ABC transport (EC 3.6.3.31), encoded by peg.1141 and peg.1142 and peg.1143 and peg.1144.
- H2O [cytosol] + ATP [cytosol] + Vitamin B12r [extracellular] => ADP [cytosol] + Phosphate [cytosol] + H+ [cytosol] + Vitamin B12r [cytosol]. Cobalamin uptake in via ABC transport (EC 3.6.3.33), encoded by peg.3338.
- H2O [cytosol] + ATP [cytosol] + ala-L-Thr-L [extracellular] => ADP [cytosol] + Phosphate [cytosol] + H+ [cytosol] + ala-L-Thr-L [cytosol]. Dipeptide transport via ABC system (ala-thr) (EC 3.A.1.5.-), encoded by peg.1619.
- H+ [extracellular] + Myristic acid [extracellular] <=> H+ [cytosol] + Myristic acid [cytosol]. Tetradecanoate transport via proton symport, encoded by (peg.2791) or (peg.3791).
- H2O [cytosol] + ATP [cytosol] + gly-pro-L [extracellular] => ADP [cytosol] + Phosphate [cytosol] + H+ [cytosol] + gly-pro-L [cytosol]. Dipeptide transport via ABC system (gly-pro-L) (EC 3.A.1.5.-), encoded by peg.1619.
- 2 H+ [cytosol] + H2 [cytosol] + Ubiquinone-8 [cytosol] => 2 H+ [extracellular] + Ubiquinol-8 [cytosol]. hydrogenase (ubiquinone-8: 2 protons) (EC 1.18.99.1), encoded by peg.2441 and peg.2969.
- Phosphate [cytosol] + H+ [cytosol] => Phosphate [extracellular] + H+ [extracellular]. PIt6 (EC 2.A.20.-.-), encoded by (peg.1549) or (peg.3391) or (peg.3846) or (peg.950).
- H+ [extracellular] + Putrescine [extracellular] => H+ [cytosol] + Putrescine [cytosol]. Putrescine transport in via proton symport, encoded by peg.282.
- H2O [cytosol] + ATP [cytosol] + Ala-Gln [extracellular] => ADP [cytosol] + Phosphate [cytosol] + H+ [cytosol] + Ala-Gln [cytosol]. Dipeptide transport via ABC system (ala-gln) (EC 3.6.3.23, 3.A.1.5.-), encoded by peg.1619.
- H+ [extracellular] + L-Valine [extracellular] <=> H+ [cytosol] + L-Valine [cytosol]. L-valine transport in via proton symport, encoded by peg.863.
- H+ [extracellular] + L-Tyrosine [extracellular] <=> H+ [cytosol] + L-Tyrosine [cytosol]. TYRt6 (EC 2.A.3.1.-), encoded by (peg.1850) or (peg.969).
- H+ [extracellular] + L-Leucine [extracellular] <=> H+ [cytosol] + L-Leucine [cytosol]. Branched chain amino acid:H+ symporter (Leucine), encoded by peg.863.
- H+ [extracellular] + Deoxycytidine [extracellular] <=> H+ [cytosol] + Deoxycytidine [cytosol]. Deoxycytidine ion-coupled transport, encoded by (peg.1093) or (peg.3336) or (peg.3851) or (peg.88).
- H2O [cytosol] => H2O [extracellular]. H2Ot5, spontaneous (no gene).
- CO2 [extracellular] <=> CO2 [cytosol]. CO2 transport via diffusion, spontaneous (no gene).
- O2 [extracellular] <=> O2 [cytosol]. O2 transport via diffusion, spontaneous (no gene).
- Urea [extracellular] <=> Urea [cytosol]. Urea transport via facilitate diffusion, spontaneous (no gene).
- Cl- [extracellular] <=> Cl- [cytosol]. chlorideion transport out via diffusion, encoded by UNIVERSAL.
- H2O [cytosol] + ATP [cytosol] + Mg_Mg [extracellular] => ADP [cytosol] + Phosphate [cytosol] + H+ [cytosol] + Mg_Mg [cytosol]. magnesium transport via ABC system (EC 3.6.3.2, 7.2.2.m), encoded by UNIVERSAL.
- H2O [cytosol] + ATP [cytosol] + fe3 [extracellular] => ADP [cytosol] + Phosphate [cytosol] + H+ [cytosol] + fe3 [cytosol]. Fe3+-ABC transport (EC 3.6.3.30, 7.2.2.e), encoded by UNIVERSAL.
- H2O [cytosol] + ATP [cytosol] + Mn2+ [extracellular] => ADP [cytosol] + Phosphate [cytosol] + Mn2+ [cytosol] + H+ [cytosol]. Manganese-ABC transport (EC 3.6.3.35, 3.A.1.15.-, 7.2.2.c), encoded by AUTOCOMPLETION.
- H+ [extracellular] + 5-Methylthio-D-ribose [extracellular] <=> H+ [cytosol] + 5-Methylthio-D-ribose [cytosol]. 5-Methylthio-D-ribose transport in/out via proton symport, encoded by AUTOCOMPLETION.
- H2O [cytosol] + ATP [cytosol] + Cu2+ [extracellular] => ADP [cytosol] + Phosphate [cytosol] + Cu2+ [cytosol] + H+ [cytosol]. Copper transport via ABC system, encoded by (peg.1519) or (peg.2103).
- H2O [cytosol] + ATP [cytosol] + Cu2+ [cytosol] => ADP [cytosol] + Phosphate [cytosol] + Cu2+ [extracellular] + H+ [cytosol]. Copper export via ATPase (EC 3.6.3.-, 3.6.3.4, 3.A.3.-.-), encoded by (peg.1519) or (peg.2103).

Subsystem: Transport